Exchange and demand reactions in Corynebacterium pseudotuberculosis
Subsystem of 1719.86 (emmamglass/PATHGENN), a genome-scale metabolic model of Corynebacterium pseudotuberculosis. It holds 47 reactions.

Boundary reactions, extracellular, both ways: BIOT; Na+; L-Histidine; Mg; Trithionate; Nitrate; L-Phenylalanine; Pyridoxol; Mn2+; Thyminose; Ca2+; L-Leucine; Fe2+; K+; Phosphate; L-Methionine; Nicotinamide; H2O; Thiamin; L-Valine; Cl-; Cytidine; Folate; L-Proline; L-Tyrosine; Riboflavin; Inosine; L-Glutamate; L-Tryptophan; Co2+; PAN; H+; Menaquinol 8; Nitrite; L-Alanine; L-Arginine; L-Asparagine; L-Aspartate; L-Cysteine; L-Glutamine; Glycine; L-Isoleucine; L-Lysine; L-Serine; L-Threonine; D-Glucose.

Boundary reactions, cytosol, leaves the system: Biomass.